One subsystem of Path2Models BMID000000140222, a genome-scale metabolic model of Escherichia coli str. K-12 substr. MG1655: 1 reaction and 2 genes.
The model assigns no subsystems; reactions are grouped by the KEGG pathway of their KEGG reaction, so a group may be only a fragment of its pathway. Arrows are two-way because the pipeline did not curate directions.

1. sedoheptulose-7-phosphate:D-glyceraldehyde-3-phosphate glycolaldehydetransferase, EC 2.2.1.-, 2.2.1.1
   sedoheptulose 7-phosphate(2-) + 1-deoxy-1-imino-D-erythrose 4-phosphate <=> 3-amino-3-deoxy-D-fructose 6-phosphate + D-ribose 5-phosphate  (intracellular)
   Genes: tktB [b2465] or tktA [b2935]

Subsystem: Biosynthesis of ansamycins